Terpenoid backbone biosynthesis in Lachnospira nov ERR1022394
Subsystem of AGORA2 Lachnospira nov ERR1022394, a genome-scale metabolic model of Lachnospira nov ERR1022394, version 2.01. It holds 14 reactions and 12 genes.
Reactions are grouped by the subsystem they have in other AGORA2 strains.

reaction | equation | compartment | EC | gene rule | PMID
1-deoxy-D-xylulose 5-phosphate synthase | Glyceraldehyde 3-phosphate + H+ + Pyruvate => CO2 + 1-deoxy-D-xylulose 5-phosphate | cytoplasm | 4.1.3.37 | ERR1022394.contigs.RAST.CDS.2656 or ERR1022394.contigs.RAST.CDS.2578 or ERR1022394.contigs.RAST.CDS.2849 | -
1-deoxy-D-xylulose reductoisomerase, reversible | 1-deoxy-D-xylulose 5-phosphate + H+ + NADPH <=> 2-C-methyl-D-erythritol 4-phosphate + NADP+ | cytoplasm | 1.1.1.267 | ERR1022394.contigs.RAST.CDS.2222 | -
2-C-methyl-D-erythritol 4-phosphate cytidylyltransferase | 2-C-methyl-D-erythritol 4-phosphate + CTP + H+ => 4-(cytidine 5-diphospho)-2-C-methyl-D-erythritol + Diphosphate | cytoplasm | 2.7.7.60 | ERR1022394.contigs.RAST.CDS.1452 or ERR1022394.contigs.RAST.CDS.1227 | -
4-(cytidine 5-diphospho)-2-C-methyl-D-erythritol kinase | 4-(cytidine 5-diphospho)-2-C-methyl-D-erythritol + ATP => 2-phospho-4-(cytidine 5-diphospho)-2-C-methyl-D-erythritol + ADP + H+ | cytoplasm | 2.7.1.148 | ERR1022394.contigs.RAST.CDS.1542 | -
2-C-methyl-D-erythritol 2,4-cyclodiphosphate synthase | 2-phospho-4-(cytidine 5-diphospho)-2-C-methyl-D-erythritol => 2-C-methyl-D-erythritol 2,4-cyclodiphosphate + CMP | cytoplasm | 4.6.1.12 | ERR1022394.contigs.RAST.CDS.351 | -
2C-methyl-D-erythritol 2,4 cyclodiphosphate dehydratase | 2-C-methyl-D-erythritol 2,4-cyclodiphosphate + NADH => 1-hydroxy-2-methyl-2-(E)-butenyl 4-diphosphate + H2O + NAD+ | cytoplasm | 1.17.7.1 | ERR1022394.contigs.RAST.CDS.2220 | -
1-hydroxy-2-methyl-2-(E)-butenyl 4-diphosphate reductase (dmpp) | 1-hydroxy-2-methyl-2-(E)-butenyl 4-diphosphate + H+ + NADH => Dimethylallyl diphosphate + H2O + NAD+ | cytoplasm | 1.17.1.2 | ERR1022394.contigs.RAST.CDS.2693 or ERR1022394.contigs.RAST.CDS.2692 | -
4-hydroxy-3-methylbut-2-enyl diphosphate reductase (NADP), reversible | 1-hydroxy-2-methyl-2-(E)-butenyl 4-diphosphate + H+ + NADPH <=> Dimethylallyl diphosphate + H2O + NADP+ | cytoplasm | 1.17.1.2 | ERR1022394.contigs.RAST.CDS.2693 or ERR1022394.contigs.RAST.CDS.2692 | -
1-hydroxy-2-methyl-2-(E)-butenyl 4-diphosphate reductase (ipdp) | 1-hydroxy-2-methyl-2-(E)-butenyl 4-diphosphate + H+ + NADH => H2O + Isopentenyl diphosphate + NAD+ | cytoplasm | 1.17.1.2 | ERR1022394.contigs.RAST.CDS.2692 or ERR1022394.contigs.RAST.CDS.2693 | -
geranylgeranyltranstransferase | 2-trans,6-trans,10-trans-geranylgeranyl diphosphate(3-) + Isopentenyl diphosphate => all-trans-Pentaprenyl diphosphate + Diphosphate | cytoplasm | 2.5.1.81 | ERR1022394.contigs.RAST.CDS.1402 | -
trans-pentaprenyltranstransferase | Isopentenyl diphosphate + all-trans-Pentaprenyl diphosphate => all-trans-Hexaprenyl diphosphate + Diphosphate | cytoplasm | 2.5.1.90 | ERR1022394.contigs.RAST.CDS.1402 | -
trans-hexaprenyltranstransferase | all-trans-Hexaprenyl diphosphate + Isopentenyl diphosphate => all-trans-Heptaprenyl diphosphate + Diphosphate | cytoplasm | 2.5.1.30 | unknown gene and ERR1022394.contigs.RAST.CDS.1402 | -
all-trans-Heptaprenyltransferase | all-trans-Heptaprenyl diphosphate + Isopentenyl diphosphate => all-trans-Octaprenyl diphosphate + Diphosphate | cytoplasm | 2.5.1.90 | - | -
isopentenyl-diphosphateNAD(P)+ oxidoreductase | 1-hydroxy-2-methyl-2-(E)-butenyl 4-diphosphate + H+ + NADPH => H2O + Isopentenyl diphosphate + NADP+ | cytoplasm | 1.17.1.2 | ERR1022394.contigs.RAST.CDS.2693 or ERR1022394.contigs.RAST.CDS.2692 | -

Genes: ERR1022394.contigs.RAST.CDS.1542, ERR1022394.contigs.RAST.CDS.2693, ERR1022394.contigs.RAST.CDS.2692, ERR1022394.contigs.RAST.CDS.2222, ERR1022394.contigs.RAST.CDS.2656, ERR1022394.contigs.RAST.CDS.2578, ERR1022394.contigs.RAST.CDS.2849, ERR1022394.contigs.RAST.CDS.1402, ERR1022394.contigs.RAST.CDS.2220, ERR1022394.contigs.RAST.CDS.351, ERR1022394.contigs.RAST.CDS.1452, ERR1022394.contigs.RAST.CDS.1227